AGORA2 Escherichia coli KTE91: Tetrahydrobiopterin metabolism
Organism: Escherichia coli KTE91
3 reactions and 2 genes.

1. 6, 7-Dihydropteridine Reductase, EC 1.5.1.34
   6,7-dihydrobiopterin + proton + Nicotinamide adenine dinucleotide - reduced => Nicotinamide adenine dinucleotide + 5,6,7,8-tetrahydrobiopterin  (cytosol)
   Genes: A1WA_RS20480

2. GTP Cyclohydrolase I, EC 3.5.4.16
   GTP + Water => 7,8-dihydroneopterin 3-triphosphate(4-) + Formate + proton  (cytosol)
   Genes: 1182694.3.2268_1.peg

3. NADPH:6, 7-Dihydropteridine Oxidoreductase Ec:1.5.1.34
   6,7-dihydrobiopterin + proton + Nicotinamide adenine dinucleotide phosphate - reduced => Nicotinamide adenine dinucleotide phosphate + 5,6,7,8-tetrahydrobiopterin  (cytosol)
   Genes: A1WA_RS20480